SRR9274874.asm1 (Gibbons-Lab/2021_microbiome_course_data): Lysine metabolism
Organism: an organism or community that the file does not name
9 reactions and 5 genes.
The model file names no subsystems; reactions are grouped by the subsystem or pathway that their identifiers have in BiGG, VMH, KEGG or MetaCyc, so a group may be only a fragment of its pathway.

reaction | equation | compartment | EC | gene rule | PMID
L-aminoadipate-semialdehyde dehydrogenase (NADH) | L 2 Aminoadipate 6 semialdehyde + H2O + NAD+ → L 2 Aminoadipate + 2 H+ + NADH | cytosol | 1.2.1.31 | - | -
2 aminoadipate transaminase | 2 Oxoadipate + L-Glutamate ⇌ L 2 Aminoadipate + 2-Oxoglutarate | cytosol | 2.6.1.39 | k141_580_25 | -
5-aminopentanoate:2-oxoglutarate aminotransferase | 5-Aminopentanoate + 2-Oxoglutarate ⇌ L-Glutamate + 5-Oxopentanoate | cytosol | 2.6.1.48 | k141_372_23 | -
Glutarate-semialdehyde:NAD+ oxidoreductase | H2O + NAD+ + 5-Oxopentanoate ⇌ Glutarate + 2 H+ + NADH | cytosol | 1.2.1.20 | - | -
Glutaryl-CoA synthetase | ATP + CoA + Glutarate → ADP + Glutaryl-CoA mitochondria + Phosphate | cytosol | 6.2.1.6 | k141_105_10 | -
Glutaryl CoAdihydrolipoamide S succinyltransferase | S-Glutaryldihydrolipoamide + CoA ⇌ Dihydrolipoamide + Glutaryl-CoA mitochondria | cytosol | 2.3.1.61 | k141_562_3 | -
Lysine oxygenase | L-Lysine + O2 → 5-Aminopentanamide + CO2 + H2O + H+ | cytosol | 1.13.12.2 | - | -
5 aminopentanamide amidohydrolase | 5-Aminopentanamide + H2O + H+ → 5-Aminopentanoate + Ammonium | cytosol | - | k141_450_10 | -
2 Oxoadipatelipoamde 2 oxidoreductase decarboxylating and acceptor succinylating | 2 Oxoadipate + H+ + Lipoamide → S-Glutaryldihydrolipoamide + CO2 | cytosol | 1.2.4.2 | k141_562_3 | -